# Taurine and hypotaurine metabolism - Legionella pneumophila subsp. pneumophila LPE509
KEGG pathway lpu00430
Organism: Legionella pneumophila subsp. pneumophila LPE509 (Prokaryotes > Bacteria > other Gammaproteobacteria > Legionella)
Projected from a reference pathway through KEGG orthologs, so not all of it need apply to this organism.
Class: Metabolism > Metabolism of other amino acids

## Phosphate acetyltransferase-acetate kinase pathway, acetyl-CoA => acetate (module M00579, complete in this genome)
(1) Acetyl-CoA <=> Acetyl phosphate. Acetyl-CoA + Orthophosphate <=> CoA + Acetyl phosphate (R00230, EC 2.3.1.8). Catalysed by phosphate acetyltransferase: LPE509_00829, LPE509_01099.
(2) Acetyl phosphate <=> Acetate. ATP + Acetate <=> ADP + Acetyl phosphate (R00315, EC 2.7.2.1). Catalysed by acetate kinase: LPE509_00828.

## Further reactions
* L-Glutamate => 2-Oxoglutarate. L-Glutamate + NAD+ + H2O <=> 2-Oxoglutarate + Ammonia + NADH + H+ (R00243, EC 1.4.1.2). Catalysed by glutamate dehydrogenase: LPE509_01617, LPE509_02980.
* Taurine => 5-L-Glutamyl-taurine. (5-L-Glutamyl)-peptide + Taurine <=> Peptide + 5-L-Glutamyl-taurine (R01687, EC 2.3.2.2). Catalysed by gamma-glutamyltranspeptidase / glutathione hydrolase: LPE509_02668.
* L-Alanine <=> Pyruvate. L-Alanine + NAD+ + H2O <=> Pyruvate + Ammonia + NADH + H+ (R00396, EC 1.4.1.1). Catalysed by alanine dehydrogenase: LPE509_02286.

## Modules complete in this genome
* Phosphate acetyltransferase-acetate kinase pathway, acetyl-CoA => acetate (M00579)
